One subsystem of Aggregatibacter aphrophilus NJ8700 (cgj-tang/MAMBO_MCMC_run), a genome-scale metabolic model of Aggregatibacter aphrophilus NJ8700: 3 reactions and 3 genes.
The model file names no subsystems; reactions are grouped by the subsystem or pathway that their identifiers have in BiGG, VMH, KEGG or MetaCyc, so a group may be only a fragment of its pathway.

reaction | equation | compartment | EC | gene rule | PMID
galactokinase | ATP + D-Galactose => ADP + (2R,3R,4S,5R,6R)-3,4,5-trihydroxy-6-(hydroxymethyl)oxan-2-yl phosphate + H+ | cytosol | 2.7.1.6 | g.2675.peg.254 [g283] | -
galactose-1-phosphate uridylyltransferase | (2R,3R,4S,5R,6R)-3,4,5-trihydroxy-6-(hydroxymethyl)oxan-2-yl phosphate + H+ + UTP <=> Diphosphate + UDP-D-galactose(2-) | cytosol | 2.7.7.12 | g.2675.peg.653 [g286] | -
UTP-glucose-1-phosphate uridylyltransferase | D-Glucose 1-phosphate + H+ + UTP <=> Diphosphate + UDPglucose | cytosol | 2.7.7.9 | g.2675.peg.928 [g287] | -

Subsystem: Galactose metabolism